AGORA2 Enterococcus faecalis Merz204: Urea cycle
Organism: Enterococcus faecalis Merz204
4 reactions and 2 genes.

- L-Glutamate 5-semialdehyde -> 1-Pyrroline-5-carboxylate + Water + proton in the cytosol. L-Glutamate 5-Semialdehyde Dehydratase (Spontaneous), no gene assigned.
- Carbamoyl phosphate + Ornithine <-> L-citrulline + proton + hydrogenphosphate in the cytosol. ornithine carbamoyltransferase (EC 2.1.3.3), encoded by 1169249.3.160_21.peg or 1169249.3.2132_21.peg.
- proton + Ornithine -> Carbon dioxide + Putrescine in the cytosol. Ornithine Decarboxylase (EC 4.1.1.17), no gene assigned.
- S-Adenosylmethioninamine + Putrescine -> 5-Methylthioadenosine + proton + Spermidine in the cytosol. Spermidine Synthase (EC 2.5.1.16), no gene assigned.